One subsystem of 645462.3.PATRIC.KEGGprot.bhi (csbl/cdifficile_diet_interactions), a genome-scale metabolic model of an organism or community that the file does not name: 5 reactions and 7 genes.
The model file names no subsystems; reactions are grouped by the subsystem or pathway that their identifiers have in BiGG, VMH, KEGG or MetaCyc, so a group may be only a fragment of its pathway.
Gene identifiers with a prefix, such as pfu:PF0075, appear to be sequence matches in KEGG and can belong to other species.

- 3,4-Dihydroxymandelaldehyde + NADH + H+ <-> 3,4-Dihydroxyphenylethyleneglycol + NAD in the cytosol. 3,4-Dihydroxyphenylglycolaldehyde Reductase (EC 1.1.1.1), encoded by pfu:PF0075 or toc:Toce_0214 or cdc:CD196_0353 or cdc:CD196_2753 or pdc:CDIF630_03291.
- 3-Fumarylpyruvate + H2O -> Pyruvate + H+ + Fumarate in the cytosol. 3-Fumarylpyruvate Fumarylhydrolase (EC 3.7.1.-, 3.7.1.20, 3.7.1.5), encoded by gej:A0V43_04730 or aqt:FN924_17550.
- O2 + Homogentisate -> 4-Maleylacetoacetate + H+ in the cytosol. Homogentisate:oxygen 1,2-oxidoreductase (decyclizing) (EC 1.13.11.5), no gene assigned.
- 4-Maleylacetoacetate <-> Fumarylacetoacetate in the cytosol. 4-Maleylacetoacetate cis-trans-isomerase (EC 5.2.1.2), no gene assigned.
- Fumarylacetoacetate + H2O -> H+ + Fumarate + Acetoacetate in the cytosol. 4-Fumarylacetoacetate Fumarylhydrolase (EC 3.7.1.2), no gene assigned.

Subsystem: Tyrosine metabolism